Methane metabolism in Shigella flexneri
Subsystem of 623.0 (lanl/friendlyNets), a genome-scale metabolic model of Shigella flexneri. It holds 5 reactions and 8 genes.
The model file names no subsystems; reactions are grouped by the subsystem or pathway that their identifiers have in BiGG, VMH, KEGG or MetaCyc, so a group may be only a fragment of its pathway.

- S-Formylglutathione + H2O ⇌ GSH + Formate + H+ in the cytosol. S-Formylglutathione hydrolase (EC 3.1.2.12), encoded by QKW74676.1.
- GSH + Formaldehyde ⇌ S-(Hydroxymethyl)glutathione in the cytosol. S-(hydroxymethyl)glutathione synthase (EC 4.4.1.22), no gene assigned.
- D-fructose-6-phosphate + ATP → D-fructose-1,6-bisphosphate + ADP + H+ in the cytosol. ATP:D-fructose-6-phosphate 1-phosphotransferase (EC 2.7.1.11), encoded by QKW73224.1 or QKW76260.1.
- H2O + D-fructose-1,6-bisphosphate → Phosphate + D-fructose-6-phosphate in the cytosol. D-Fructose-1,6-bisphosphate 1-phosphohydrolase (EC 3.1.3.11), encoded by QKW73029.1 or QKW73216.1 or QKW74065.1.
- D-fructose-1,6-bisphosphate ⇌ Glycerone-phosphate + Glyceraldehyde3-phosphate in the cytosol. D-fructose-1,6-bisphosphate D-glyceraldehyde-3-phosphate-lyase (glycerone-phosphate-forming) (EC 4.1.2.13), encoded by QKW74729.1 or QKW74075.1.

Genes: QKW73224.1, QKW76260.1, QKW73029.1, QKW73216.1, QKW74065.1, QKW74729.1, QKW74075.1, QKW74676.1